KBase model GCF_001562115.1: Pantothenate and CoA biosynthesis
Organism: Alteromonas stellipolaris
12 reactions and 10 genes.
The model file names no subsystems; reactions are grouped by the subsystem or pathway that their identifiers have in BiGG, VMH, KEGG or MetaCyc, so a group may be only a fragment of its pathway.

1. (R)-Pantoate:NADP+ 2-oxidoreductase, EC 1.1.1.169
   NADP + Pantoate <-> NADPH + H+ + 2-Dehydropantoate  (cytosol)
   Genes: AVL57_RS19420 or (AVL57_RS08450 and AVL57_RS09245)
   KEGG R02472

2. 5,10-Methylenetetrahydrofolate:3-methyl-2-oxobutanoate hydroxymethyltransferase, EC 2.1.2.11
   H2O + 3-Methyl-2-oxobutanoate + 5-10-Methylenetetrahydrofolate <-> Tetrahydrofolate + 2-Dehydropantoate  (cytosol)
   Genes: AVL57_RS17790
   KEGG R01226

3. 2,3-Dihydroxy-3-methylbutanoate:NADP+ oxidoreductase (isomerizing), EC 1.1.1.86
   NADPH + H+ + ALCTT <-> NADP + 2,3-Dihydroxy-isovalerate  (cytosol)
   Genes: AVL57_RS19420
   KEGG R03051

4. 2,3-Dihydroxy-3-methylbutanoate hydro-lyase, EC 4.2.1.9
   2,3-Dihydroxy-isovalerate -> H2O + 3-Methyl-2-oxobutanoate  (cytosol)
   Genes: AVL57_RS19395
   KEGG R01209

5. ATP:pantothenate 4'-phosphotransferase, EC 2.7.1.33
   ATP + PAN -> ADP + H+ + 4-phosphopantothenate  (cytosol)
   KEGG R03018

6. (R)-4'-Phosphopantothenate:L-cysteine ligase, EC 6.3.2.5
   CTP + L-Cysteine + 4-phosphopantothenate -> PPi + CMP + 2 H+ + (R)-4'-Phosphopantothenoyl-L-cysteine  (cytosol)
   Genes: AVL57_RS00240
   KEGG R04231

7. N-[(R)-4'-Phosphopantothenoyl]-L-cysteine carboxy-lyase, EC 4.1.1.36
   H+ + (R)-4'-Phosphopantothenoyl-L-cysteine -> CO2 + Phosphopantetheine  (cytosol)
   Genes: AVL57_RS00240
   KEGG R03269

8. ATP:pantetheine-4'-phosphate adenylyltransferase, EC 2.7.7.3
   ATP + Phosphopantetheine <-> PPi + Dephospho-CoA  (cytosol)
   Genes: AVL57_RS00300
   KEGG R03035

9. ATP:dephospho-CoA 3'-phosphotransferase, EC 2.7.1.24
   ATP + Dephospho-CoA -> ADP + CoA + H+  (cytosol)
   Genes: AVL57_RS15080
   KEGG R00130

10. (R)-4'-Phosphopantothenate:L-cysteine ligase, EC 6.3.2.5, 6.3.2.51
   ATP + L-Cysteine + 4-phosphopantothenate -> PPi + AMP + 2 H+ + (R)-4'-Phosphopantothenoyl-L-cysteine  (cytosol)
   Genes: AVL57_RS00240
   KEGG R04230

11. [Acyl-carrier-protein] 4'-pantetheine-phosphohydrolase, EC 3.1.4.14
   H2O + ACP -> 2 H+ + Phosphopantetheine + apo-ACP  (cytosol)
   Genes: AVL57_RS12205
   KEGG R01623

12. CoA:apo-[acyl-carrier-protein] pantetheinephosphotransferase, EC 2.7.8.-, 2.7.8.7
   CoA + apo-ACP <-> Adenosine 3-5-bisphosphate + ACP  (cytosol)
   Genes: AVL57_RS03730
   KEGG R01625

Genes: AVL57_RS00240, AVL57_RS19395, AVL57_RS15080, AVL57_RS00300, AVL57_RS12205, AVL57_RS03730, AVL57_RS19420, AVL57_RS08450, AVL57_RS09245, AVL57_RS17790